Organism: Homo sapiens
Category: Metabolic

Summary:
A triglyceride (TG, triacylglycerol, TAG, or triacylglyceride) is an ester derived from glycerol and three fatty acids. Triglycerides are the main constituents of body fat in humans and other animals, as well as vegetable fat. They are also present in the blood to enable the bidirectional transference of adipose fat and blood glucose from the liver, and are a major component of human skin oils. (Wikipedia) De novo biosynthesis of triglycerides is also known as the phosphatidic acid pathway, and it is mainly associated with the liver and adipose tissue. All membrane-localized enzymes are coloured dark green in the image. First, dihydroxyacetone phosphate (or glycerone phosphate) from glycolysis is used by the cytosolic enzyme glycerol-3-phosphate dehydrogenase [NAD(+)] to synthesize sn-glycerol 3-phosphate. Second, the mitochondrial outer membrane enzyme glycerol-3-phosphate acyltransferase esterifies an acyl-group to the sn-1 position of sn-glycerol 3-phosphate to form 1-acyl-sn-glycerol 3-phosphate (lysophosphatidic acid or LPA). The next three steps are localized to the endoplasmic reticulum membrane. The enzyme 1-acyl-sn-glycerol-3-phosphate acyltransferase converts LPA into phosphatidic acid (1,2-diacyl-sn-glycerol 3-phosphate) by esterifying an acyl-group to the sn-2 position of the glycerol backbone. Next, magnesium-dependent phosphatidate phosphatase catalyzes the conversion of phosphatidic acid into diacylglycerol. Last, the enzyme diacylglycerol O-acyltransferase synthesizes triacylglycerol from diacylglycerol and a fatty acyl-CoA.

Proteins:
Glycerol-3-phosphate acyltransferase 1, mitochondrial (GPAM, Q9HCL2); Glycerol-3-phosphate dehydrogenase [NAD(+)], cytoplasmic (GPD1, P21695); 1-acyl-sn-glycerol-3-phosphate acyltransferase alpha (AGPAT1, Q99943); Diacylglycerol O-acyltransferase 1 (DGAT1, O75907); Phosphatidate phosphatase LPIN1 (LPIN1, Q14693)

Metabolites:
Coenzyme A; DG(22:1(13Z)/20:1(11Z)/0:0); Dihydroxyacetone phosphate; Eicosapentaenoyl-CoA; Erucoyl-CoA; Glycerol 3-phosphate; Gondoyl-CoA; Hydrogen Ion; LPA(22:1(13Z)/0:0); NAD; NADH; PA(22:1(13Z)/20:1(11Z)); Phosphate; TG(22:1(13Z)/20:1(11Z)/20:5(5Z,8Z,11Z,14Z,17Z)); Water

Reactions and transport:
1. NADH + Dihydroxyacetone phosphate + Hydrogen Ion => NAD + Glycerol 3-phosphate; enzyme: Glycerol-3-phosphate dehydrogenase [NAD(+)], cytoplasmic (GPD1)
2. Glycerol 3-phosphate + Erucoyl-CoA => Coenzyme A + LPA(22:1(13Z)/0:0); enzyme: Glycerol-3-phosphate acyltransferase 1, mitochondrial (GPAM)
3. LPA(22:1(13Z)/0:0) + Gondoyl-CoA => Coenzyme A + PA(22:1(13Z)/20:1(11Z)); enzyme: 1-acyl-sn-glycerol-3-phosphate acyltransferase alpha (AGPAT1)
4. Water + PA(22:1(13Z)/20:1(11Z)) => DG(22:1(13Z)/20:1(11Z)/0:0) + Phosphate; enzyme: Phosphatidate phosphatase LPIN1 (LPIN1)
5. Eicosapentaenoyl-CoA + DG(22:1(13Z)/20:1(11Z)/0:0) => Coenzyme A + TG(22:1(13Z)/20:1(11Z)/20:5(5Z,8Z,11Z,14Z,17Z)); enzyme: Diacylglycerol O-acyltransferase 1 (DGAT1)

Linked pathways:
Glycolysis via Dihydroxyacetone phosphate

References:
PMID 18238778, PMID 21873652, PMID 16214399, PMID 8944226, PMID 24549054, PMID 7772607, PMID 14702039, PMID 17974005

Pathway: De Novo Triacylglycerol Biosynthesis TG(22:1(13Z)/20:1(11Z)/20:5(5Z,8Z,11Z,14Z,17Z)) (SMP0023564, PW024439)